One subsystem of ModelinRefCondition_fad_c (bgoli/cbmpy-dev), a genome-scale metabolic model of an organism or community that the file does not name: 35 reactions.
The model file names no subsystems; reactions are grouped by the subsystem or pathway that their identifiers have in BiGG, VMH, KEGG or MetaCyc, so a group may be only a fragment of its pathway.

- Ethanol [periplasm] ⇌ Ethanol [cytosol]. ETOHtpp, no gene assigned.
- H+ [periplasm] + D-Fructose [periplasm] → H+ [cytosol] + D-Fructose [cytosol]. D-fructose transport in via proton symport (periplasm), no gene assigned.
- ATP [cytosol] + H2O [cytosol] + Sucrose [periplasm] → ADP [cytosol] + H+ [cytosol] + Phosphate [cytosol] + Sucrose [cytosol]. sucrose ABC transporter (periplasm), no gene assigned.
- H+ [periplasm] + Pyruvate [periplasm] ⇌ H+ [cytosol] + Pyruvate [cytosol]. pyruvate transport via diffusion (periplasm to cytosol), no gene assigned.
- H+ [periplasm] + Spermidine [periplasm] → H+ [cytosol] + Spermidine [cytosol]. spermidine transport in via proton symport, no gene assigned.
- H+ [periplasm] + 2-Oxoglutarate [periplasm] ⇌ H+ [cytosol] + 2-Oxoglutarate [cytosol]. alpha-ketoglutarate transport via diffusion (periplasm to cytosol), no gene assigned.
- ATP [cytosol] + H2O [cytosol] + Co2+ [periplasm] → ADP [cytosol] + H+ [cytosol] + Phosphate [cytosol] + Co2+ [cytosol]. Cobalt (Co+2) ABC transporter (periplasm), no gene assigned.
- H2O [cytosol] + L-Arginine [cytosol] + FAD [cytosol] → Ammonium [cytosol] + 5-Guanidino-2-oxopentanoate [cytosol] + FADH2 [extracellular space]. ARGDH, no gene assigned.
- Photon [extracellular space] ⇌ Photon [periplasm]. Photon transport ext, no gene assigned.
- Photon [periplasm] ⇌ Photon [cytosol]. Photon transport pp, no gene assigned.
- ATP [cytosol] + H2O [cytosol] + Cu2+ [periplasm] → ADP [cytosol] + H+ [cytosol] + Phosphate [cytosol] + Cu2+ [cytosol]. Copper (Cu+2) ABC transporter (periplasm), no gene assigned.
- ATP [cytosol] + H2O [cytosol] + Cu2+ [cytosol] → ADP [cytosol] + H+ [cytosol] + Phosphate [cytosol] + Cu2+ [thylakoid lumen]. Copper (Cu+2) ABC transporter (periplasm) (EC 3.6.3, 3.6.3.4), no gene assigned.
- 3 H+ [cytosol] + H2O [cytosol] + NADPH [cytosol] + Plastoquinone [thylakoid lumen] + CO2 [periplasm] → NADP+ [cytosol] + Bicarbonate [cytosol] + 3 H+ [thylakoid lumen] + Plastoquinol [thylakoid lumen]. Active co2 transporter facilitator (tilacoide), no gene assigned.
- H+ [periplasm] + Succinate [periplasm] ⇌ H+ [cytosol] + Succinate [cytosol]. succinate transport via diffusion (periplasm to cytosol), no gene assigned.
- Plastoquinone [periplasm] + FADH2 [extracellular space] → Plastoquinol [periplasm] + FAD [cytosol]. SUCD2pp, no gene assigned.
- ATP [cytosol] + H2O [cytosol] + Glycine [periplasm] → ADP [cytosol] + H+ [cytosol] + Phosphate [cytosol] + Glycine [cytosol]. glycine transport via ABC system, no gene assigned.
- 2-(beta-D-Glucosyl)-sn-glycerol [extracellular space] ⇌ 2-(beta-D-Glucosyl)-sn-glycerol [periplasm]. Glucosylglycerol transport via diffusion (extracellular to periplasm), no gene assigned.
- ATP [cytosol] + H2O [cytosol] + 2-(beta-D-Glucosyl)-sn-glycerol [periplasm] → ADP [cytosol] + H+ [cytosol] + Phosphate [cytosol] + 2-(beta-D-Glucosyl)-sn-glycerol [cytosol]. Glucosylglycerol ABC transporter (periplasm), no gene assigned.
- H+ [periplasm] + Citrate [periplasm] ⇌ H+ [cytosol] + Citrate [cytosol]. pyruvate transport via diffusion (periplasm to cytosol), no gene assigned.
- Plastoquinone [thylakoid lumen] + FADH2 [extracellular space] → Plastoquinol [thylakoid lumen] + FAD [cytosol]. SUCD2u, no gene assigned.
- nickel [extracellular space] ⇌ nickel [periplasm]. Ni (Ni+2) transport via diffusion (extracellular to periplasm), no gene assigned.
- ATP [cytosol] + H2O [cytosol] + nickel [periplasm] → ADP [cytosol] + H+ [cytosol] + Phosphate [cytosol] + nickel [cytosol]. Nickle (Ni+2) ABC transporter (periplasm), no gene assigned.
- ATP [cytosol] + H2O [cytosol] + L-Serine [periplasm] → ADP [cytosol] + H+ [cytosol] + Phosphate [cytosol] + L-Serine [cytosol]. L-serine transport via ABC system (periplasm), no gene assigned.
- H+ [cytosol] + NADH [cytosol] + Plastoquinone [periplasm] → NAD+ [cytosol] + Plastoquinol [periplasm]. NDH2_pp, no gene assigned.
- H+ [periplasm] + L-Malate [periplasm] ⇌ H+ [cytosol] + L-Malate [cytosol]. Malate transport via diffusion (periplasm to cytosol), no gene assigned.
- potassium [extracellular space] ⇌ potassium [periplasm]. Potasium transport via diffusion (extracellular to periplasm), no gene assigned.
- H+ [periplasm] + potassium [periplasm] → H+ [cytosol] + potassium [cytosol]. Potasium ireversible transport (periplasm), no gene assigned.
- H+ [periplasm] + L-Glutamate [periplasm] → H+ [cytosol] + L-Glutamate [cytosol]. TRAP system glutamate simport (periplasm), no gene assigned.
- H+ [periplasm] + Fumarate [periplasm] ⇌ H+ [cytosol] + Fumarate [cytosol]. fumarate transport via diffusion (periplasm to cytosol), no gene assigned.
- 3 H+ [cytosol] + H2O [cytosol] + NADPH [cytosol] + Plastoquinone [periplasm] + CO2 [periplasm] → NADP+ [cytosol] + Bicarbonate [cytosol] + 3 H+ [periplasm] + Plastoquinol [periplasm]. Active co2 transporter facilitator (periplasm), no gene assigned.
- O2 [periplasm] ⇌ O2 [cytosol]. O2 transport (diffusion), pp, no gene assigned.
- Peptidoglycan subunit of Synechocystis sp. PCC8603 [periplasm] + 0.83 ATP [cytosol] + 0.83 H2O [cytosol] → 0.83 ADP [cytosol] + 0.83 Phosphate [cytosol] + 0.83 H+ [cytosol] + Biomass Peptidoglycan [periplasm]. BiomassPept, no gene assigned.
- butane-2,3-diol [extracellular space] ⇌ butane-2,3-diol [periplasm]. 23DBtex, no gene assigned.
- butane-2,3-diol [periplasm] ⇌ butane-2,3-diol [cytosol]. 23DBtpp, no gene assigned.
- ATP [cytosol] + H2O [cytosol] + Fe3+ [periplasm] → ADP [cytosol] + H+ [cytosol] + Phosphate [cytosol] + Fe3+ [cytosol]. iron (III) transport via ABC system (EC 3.6.3.30), no gene assigned.

Subsystem: Transport